ecHuman-isozyme (HanhanXioyoge/ECOMAP): Reactions with no subsystem (part 15 of 103)
Organism: Homo sapiens
23914 reactions and 2328 genes.

3229. MAR00888_EXP_4, EC 2.4.1.152, 2.4.1.65, 2.4.1.-
   GDP-L-fucose + paragloboside → GDP + H+ + III3Fuc-nLc4Cer  (cytosol)
   Genes: FUT9

3230. MAR00888_EXP_5, EC 2.4.1.152, 2.4.1.65, 2.4.1.-
   GDP-L-fucose + paragloboside → GDP + H+ + III3Fuc-nLc4Cer  (cytosol)
   Genes: FUT4

3231. MAR00893_EXP_1, EC 2.4.1.152, 2.4.1.65, 2.4.1.-
   GDP-L-fucose + nLc8Cer → G00084 + GDP + H+  (cytosol)
   Genes: FUT5

3232. MAR00894_EXP_1, EC 2.4.1.152, 2.4.1.65, 2.4.1.-
   G00084 + GDP-L-fucose → G00085 + GDP + H+  (cytosol)
   Genes: FUT5

3233. MAR00895_EXP_1, EC 2.4.1.152, 2.4.1.65, 2.4.1.-
   G00085 + GDP-L-fucose → G00086 + GDP + H+  (cytosol)
   Genes: FUT5

3234. MAR00895_EXP_2, EC 2.4.1.152, 2.4.1.65, 2.4.1.-
   G00085 + GDP-L-fucose → G00086 + GDP + H+  (cytosol)
   Genes: FUT6

3235. MAR00895_EXP_3, EC 2.4.1.152, 2.4.1.65, 2.4.1.-
   G00085 + GDP-L-fucose → G00086 + GDP + H+  (cytosol)
   Genes: FUT3

3236. MAR00895_EXP_4, EC 2.4.1.152, 2.4.1.65, 2.4.1.-
   G00085 + GDP-L-fucose → G00086 + GDP + H+  (cytosol)
   Genes: FUT9

3237. MAR00895_EXP_5, EC 2.4.1.152, 2.4.1.65, 2.4.1.-
   G00085 + GDP-L-fucose → G00086 + GDP + H+  (cytosol)
   Genes: FUT4

3238. MAR00894_EXP_2, EC 2.4.1.152, 2.4.1.65, 2.4.1.-
   G00084 + GDP-L-fucose → G00085 + GDP + H+  (cytosol)
   Genes: FUT6

3239. MAR00894_EXP_3, EC 2.4.1.152, 2.4.1.65, 2.4.1.-
   G00084 + GDP-L-fucose → G00085 + GDP + H+  (cytosol)
   Genes: FUT3

3240. MAR00894_EXP_4, EC 2.4.1.152, 2.4.1.65, 2.4.1.-
   G00084 + GDP-L-fucose → G00085 + GDP + H+  (cytosol)
   Genes: FUT9

3241. MAR00894_EXP_5, EC 2.4.1.152, 2.4.1.65, 2.4.1.-
   G00084 + GDP-L-fucose → G00085 + GDP + H+  (cytosol)
   Genes: FUT4

3242. MAR00893_EXP_2, EC 2.4.1.152, 2.4.1.65, 2.4.1.-
   GDP-L-fucose + nLc8Cer → G00084 + GDP + H+  (cytosol)
   Genes: FUT6

3243. MAR00893_EXP_3, EC 2.4.1.152, 2.4.1.65, 2.4.1.-
   GDP-L-fucose + nLc8Cer → G00084 + GDP + H+  (cytosol)
   Genes: FUT3

3244. MAR00893_EXP_4, EC 2.4.1.152, 2.4.1.65, 2.4.1.-
   GDP-L-fucose + nLc8Cer → G00084 + GDP + H+  (cytosol)
   Genes: FUT9

3245. MAR00893_EXP_5, EC 2.4.1.152, 2.4.1.65, 2.4.1.-
   GDP-L-fucose + nLc8Cer → G00084 + GDP + H+  (cytosol)
   Genes: FUT4

3246. MAR00896_EXP_1, EC 2.4.1.152, 2.4.1.65, 2.4.1.-
   GDP-L-fucose + nLc6Cer → GDP + H+ + V3Fuc-nLc6Cer  (cytosol)
   Genes: FUT5

3247. MAR00897_EXP_1, EC 2.4.1.152, 2.4.1.65, 2.4.1.-
   GDP-L-fucose + V3Fuc-nLc6Cer → GDP + H+ + V3Fuc,III3Fuc-nLc6Cer  (cytosol)
   Genes: FUT5

3248. MAR00897_EXP_2, EC 2.4.1.152, 2.4.1.65, 2.4.1.-
   GDP-L-fucose + V3Fuc-nLc6Cer → GDP + H+ + V3Fuc,III3Fuc-nLc6Cer  (cytosol)
   Genes: FUT6

3249. MAR00897_EXP_3, EC 2.4.1.152, 2.4.1.65, 2.4.1.-
   GDP-L-fucose + V3Fuc-nLc6Cer → GDP + H+ + V3Fuc,III3Fuc-nLc6Cer  (cytosol)
   Genes: FUT3

3250. MAR00897_EXP_4, EC 2.4.1.152, 2.4.1.65, 2.4.1.-
   GDP-L-fucose + V3Fuc-nLc6Cer → GDP + H+ + V3Fuc,III3Fuc-nLc6Cer  (cytosol)
   Genes: FUT9

3251. MAR00897_EXP_5, EC 2.4.1.152, 2.4.1.65, 2.4.1.-
   GDP-L-fucose + V3Fuc-nLc6Cer → GDP + H+ + V3Fuc,III3Fuc-nLc6Cer  (cytosol)
   Genes: FUT4

3252. MAR00896_EXP_2, EC 2.4.1.152, 2.4.1.65, 2.4.1.-
   GDP-L-fucose + nLc6Cer → GDP + H+ + V3Fuc-nLc6Cer  (cytosol)
   Genes: FUT6

3253. MAR00896_EXP_3, EC 2.4.1.152, 2.4.1.65, 2.4.1.-
   GDP-L-fucose + nLc6Cer → GDP + H+ + V3Fuc-nLc6Cer  (cytosol)
   Genes: FUT3

3254. MAR00896_EXP_4, EC 2.4.1.152, 2.4.1.65, 2.4.1.-
   GDP-L-fucose + nLc6Cer → GDP + H+ + V3Fuc-nLc6Cer  (cytosol)
   Genes: FUT9

3255. MAR00896_EXP_5, EC 2.4.1.152, 2.4.1.65, 2.4.1.-
   GDP-L-fucose + nLc6Cer → GDP + H+ + V3Fuc-nLc6Cer  (cytosol)
   Genes: FUT4

3256. MAR00898_EXP_1, EC 2.4.1.69
   GDP-L-fucose + nLc6Cer → GDP + H+ + VI2Fuc-nLc6  (cytosol)
   Genes: FUT1

3257. MAR00899_EXP_1, EC 2.4.1.152, 2.4.1.65, 2.4.1.-
   GDP-L-fucose + VI2Fuc-nLc6 → G00081 + GDP + H+  (cytosol)
   Genes: FUT5

3258. MAR00900_EXP_1, EC 2.4.1.152, 2.4.1.65, 2.4.1.-
   G00081 + GDP-L-fucose → G00082 + GDP + H+  (cytosol)
   Genes: FUT5

3259. MAR00900_EXP_2, EC 2.4.1.152, 2.4.1.65, 2.4.1.-
   G00081 + GDP-L-fucose → G00082 + GDP + H+  (cytosol)
   Genes: FUT6

3260. MAR00900_EXP_3, EC 2.4.1.152, 2.4.1.65, 2.4.1.-
   G00081 + GDP-L-fucose → G00082 + GDP + H+  (cytosol)
   Genes: FUT3

3261. MAR00900_EXP_4, EC 2.4.1.152, 2.4.1.65, 2.4.1.-
   G00081 + GDP-L-fucose → G00082 + GDP + H+  (cytosol)
   Genes: FUT9

3262. MAR00900_EXP_5, EC 2.4.1.152, 2.4.1.65, 2.4.1.-
   G00081 + GDP-L-fucose → G00082 + GDP + H+  (cytosol)
   Genes: FUT4

3263. MAR00899_EXP_2, EC 2.4.1.152, 2.4.1.65, 2.4.1.-
   GDP-L-fucose + VI2Fuc-nLc6 → G00081 + GDP + H+  (cytosol)
   Genes: FUT6

3264. MAR00899_EXP_3, EC 2.4.1.152, 2.4.1.65, 2.4.1.-
   GDP-L-fucose + VI2Fuc-nLc6 → G00081 + GDP + H+  (cytosol)
   Genes: FUT3

3265. MAR00899_EXP_4, EC 2.4.1.152, 2.4.1.65, 2.4.1.-
   GDP-L-fucose + VI2Fuc-nLc6 → G00081 + GDP + H+  (cytosol)
   Genes: FUT9

3266. MAR00899_EXP_5, EC 2.4.1.152, 2.4.1.65, 2.4.1.-
   GDP-L-fucose + VI2Fuc-nLc6 → G00081 + GDP + H+  (cytosol)
   Genes: FUT4

3267. MAR00901, EC 2.4.1.37
   UDP-galactose + VI2Fuc-nLc6 → G00083 + H+ + UDP  (cytosol)
   Genes: ABO

3268. MAR00902, EC 2.4.1.40
   UDP-N-acetyl-D-galactosamine + VI2Fuc-nLc6 → G00072 + H+ + UDP  (cytosol)
   Genes: ABO

3269. MAR00903, EC 2.4.1.-
   G00072 + UDP-galactose → G00073 + H+ + UDP  (cytosol)

3270. MAR00904_EXP_1, EC 2.4.1.69
   G00073 + GDP-L-fucose → G00074 + GDP + H+  (cytosol)
   Genes: FUT1

3271. MAR00905, EC 2.4.1.40
   G00074 + UDP-N-acetyl-D-galactosamine → H+ + type + UDP  (cytosol)
   Genes: ABO

3272. MAR00904_EXP_2, EC 2.4.1.69
   G00073 + GDP-L-fucose → G00074 + GDP + H+  (cytosol)
   Genes: FUT2

3273. MAR00898_EXP_2, EC 2.4.1.69
   GDP-L-fucose + nLc6Cer → GDP + H+ + VI2Fuc-nLc6  (cytosol)
   Genes: FUT2

3274. MAR00865, EC 2.4.1.87
   lc4Cer + UDP-galactose → G00038 + H+ + UDP  (cytosol)
   Genes: GBGT1

3275. MAR00860_EXP_2, EC 2.4.1.86
   lc3Cer + UDP-galactose → H+ + lc4Cer + UDP  (cytosol)
   Genes: B3GALT1

3276. MAR00860_EXP_3, EC 2.4.1.86
   lc3Cer + UDP-galactose → H+ + lc4Cer + UDP  (cytosol)
   Genes: B3GALT5

3277. MAR00875_EXP_1, EC 2.4.1.-
   lc3Cer + UDP-galactose → H+ + paragloboside + UDP  (cytosol)
   Genes: B4GALT1

3278. MAR00876, EC 2.4.99.10
   CMP-N-acetylneuraminate + paragloboside → CMP + H+ + sialyl-3-paragloboside  (cytosol)
   Genes: ST3GAL6

3279. MAR00877, EC 2.4.99.8
   CMP-N-acetylneuraminate + sialyl-3-paragloboside → 3,8-LD1 + CMP + H+  (cytosol)
   Genes: ST8SIA1

3280. MAR00879, EC 2.4.1.87
   paragloboside + UDP-galactose → H+ + nLc5Cer(G00051) + UDP  (cytosol)
   Genes: GBGT1

3281. MAR00889_EXP_1, EC 2.4.1.149, 2.4.1.-
   paragloboside + UDP-N-acetylglucosamine → H+ + nLc5Cer + UDP  (cytosol)
   Genes: B3GNT2

3282. MAR00890_EXP_1, EC 2.4.1.-
   nLc5Cer + UDP-galactose → H+ + nLc6Cer + UDP  (cytosol)
   Genes: B4GALT1

3283. MAR00891_EXP_1, EC 2.4.1.149, 2.4.1.-
   nLc6Cer + UDP-N-acetylglucosamine → H+ + nLc7Cer + UDP  (cytosol)
   Genes: B3GNT2

3284. MAR00892, EC 2.4.1.-
   nLc7Cer + UDP-galactose → H+ + nLc8Cer + UDP  (cytosol)
   Genes: B3GNT3

3285. MAR00891_EXP_2, EC 2.4.1.149, 2.4.1.-
   nLc6Cer + UDP-N-acetylglucosamine → H+ + nLc7Cer + UDP  (cytosol)
   Genes: B4GAT1

3286. MAR00891_EXP_3, EC 2.4.1.149, 2.4.1.-
   nLc6Cer + UDP-N-acetylglucosamine → H+ + nLc7Cer + UDP  (cytosol)
   Genes: B3GNT4

3287. MAR00891_EXP_4, EC 2.4.1.149, 2.4.1.-
   nLc6Cer + UDP-N-acetylglucosamine → H+ + nLc7Cer + UDP  (cytosol)
   Genes: B3GNT3

3288. MAR00906, EC 2.4.1.150
   nLc6Cer + UDP-N-acetylglucosamine → G00077 + H+ + UDP  (cytosol)
   Genes: GCNT2

3289. MAR00907, EC 2.4.1.-
   G00077 + UDP-galactose → H+ + iso-nLc8Cer + UDP  (cytosol)

3290. MAR00908_EXP_1, EC 2.4.1.69
   GDP-L-fucose + iso-nLc8Cer → GDP + H+ + monofucosyllactoisooctaosylceramide  (cytosol)
   Genes: FUT1

3291. MAR00909_EXP_1, EC 2.4.1.69
   GDP-L-fucose + monofucosyllactoisooctaosylceramide → G00079 + GDP + H+  (cytosol)
   Genes: FUT1

3292. MAR00909_EXP_2, EC 2.4.1.69
   GDP-L-fucose + monofucosyllactoisooctaosylceramide → G00079 + GDP + H+  (cytosol)
   Genes: FUT2

3293. MAR00908_EXP_2, EC 2.4.1.69
   GDP-L-fucose + iso-nLc8Cer → GDP + H+ + monofucosyllactoisooctaosylceramide  (cytosol)
   Genes: FUT2

3294. MAR00910, EC 2.4.99.10
   CMP-N-acetylneuraminate + nLc6Cer → CMP + H+ + VI3NeuAc-nLc6Cer  (cytosol)
   Genes: ST3GAL6

3295. MAR00911_EXP_1, EC 2.4.1.152, 2.4.1.65, 2.4.1.-
   GDP-L-fucose + nLc6Cer → GDP + H+ + III3Fuc-nLc6Cer  (cytosol)
   Genes: FUT5

3296. MAR00911_EXP_2, EC 2.4.1.152, 2.4.1.65, 2.4.1.-
   GDP-L-fucose + nLc6Cer → GDP + H+ + III3Fuc-nLc6Cer  (cytosol)
   Genes: FUT6

3297. MAR00911_EXP_3, EC 2.4.1.152, 2.4.1.65, 2.4.1.-
   GDP-L-fucose + nLc6Cer → GDP + H+ + III3Fuc-nLc6Cer  (cytosol)
   Genes: FUT3

3298. MAR00911_EXP_4, EC 2.4.1.152, 2.4.1.65, 2.4.1.-
   GDP-L-fucose + nLc6Cer → GDP + H+ + III3Fuc-nLc6Cer  (cytosol)
   Genes: FUT9

3299. MAR00911_EXP_5, EC 2.4.1.152, 2.4.1.65, 2.4.1.-
   GDP-L-fucose + nLc6Cer → GDP + H+ + III3Fuc-nLc6Cer  (cytosol)
   Genes: FUT4

3300. MAR00890_EXP_2, EC 2.4.1.-
   nLc5Cer + UDP-galactose → H+ + nLc6Cer + UDP  (cytosol)
   Genes: B4GALT2

3301. MAR00890_EXP_3, EC 2.4.1.-
   nLc5Cer + UDP-galactose → H+ + nLc6Cer + UDP  (cytosol)
   Genes: B4GALT4

3302. MAR00890_EXP_4, EC 2.4.1.-
   nLc5Cer + UDP-galactose → H+ + nLc6Cer + UDP  (cytosol)
   Genes: B4GALT3

3303. MAR00889_EXP_2, EC 2.4.1.149, 2.4.1.-
   paragloboside + UDP-N-acetylglucosamine → H+ + nLc5Cer + UDP  (cytosol)
   Genes: B4GAT1

3304. MAR00889_EXP_3, EC 2.4.1.149, 2.4.1.-
   paragloboside + UDP-N-acetylglucosamine → H+ + nLc5Cer + UDP  (cytosol)
   Genes: B3GNT4

3305. MAR00889_EXP_4, EC 2.4.1.149, 2.4.1.-
   paragloboside + UDP-N-acetylglucosamine → H+ + nLc5Cer + UDP  (cytosol)
   Genes: B3GNT3

3306. MAR00875_EXP_2, EC 2.4.1.-
   lc3Cer + UDP-galactose → H+ + paragloboside + UDP  (cytosol)
   Genes: B4GALT2

3307. MAR00875_EXP_3, EC 2.4.1.-
   lc3Cer + UDP-galactose → H+ + paragloboside + UDP  (cytosol)
   Genes: B4GALT4

3308. MAR00875_EXP_4, EC 2.4.1.-
   lc3Cer + UDP-galactose → H+ + paragloboside + UDP  (cytosol)
   Genes: B4GALT3

3309. UDP-N-acetyl-D-glucosamine 4-epimerase (reversible), EC 5.1.3.7
   UDP-N-acetylglucosamine → UDP-N-acetyl-D-galactosamine  (cytosol)
   Genes: GALE

3310. MAR00805, EC 2.4.1.79
   globotriaosylceramide + UDP-N-acetyl-D-galactosamine → globoside + H+ + UDP  (cytosol)
   Genes: B3GALNT1

3311. MAR00807_EXP_1, EC 3.2.1.52
   globoside + H2O → globotriaosylceramide + N-acetylgalactosamine  (cytosol)
   Genes: HEXB

3312. MAR08366
   ATP + N-acetylgalactosamine → ADP + H+ + N-acetylgalactosamine-1-phosphate  (cytosol)

3313. UTP:N-acetyl-alpha-D-galactosamine-1-phosphate uridylyltransferase
   H+ + N-acetylgalactosamine-1-phosphate + UTP → PPi + UDP-N-acetyl-D-galactosamine  (cytosol)

3314. MAR00810, EC 2.4.1.88
   globoside + UDP-N-acetyl-D-galactosamine → H+ + IV3GalNAca-Gb4Cer + UDP  (cytosol)
   Genes: GBGT1

3315. MAR00811, EC 3.2.1.49
   H2O + IV3GalNAca-Gb4Cer → globoside + N-acetylgalactosamine  (cytosol)
   Genes: NAGA

3316. MAR00807_EXP_2, EC 3.2.1.52
   globoside + H2O → globotriaosylceramide + N-acetylgalactosamine  (cytosol)
   Genes: HEXD

3317. MAR08367
   ITP + N-acetylgalactosamine → H+ + IDP + N-acetylgalactosamine-1-phosphate  (cytosol)

3318. ATP:IDP phosphotransferase (reversible), EC 2.7.4.6
   ATP + IDP → ADP + ITP  (cytosol)
   Genes: NME3

3319. MAR03969_EXP_1, EC 2.7.1.48
   ITP + uridine → H+ + IDP + UMP  (cytosol)
   Genes: UCK1

3320. ATP:IDP phosphotransferase (reversible), EC 2.7.4.6
   ATP + IDP → ADP + ITP  (cytosol)
   Genes: NME4

3321. MAR03969_EXP_2, EC 2.7.1.48
   ITP + uridine → H+ + IDP + UMP  (cytosol)
   Genes: UCK2

3322. ATP:IDP phosphotransferase (reversible), EC 2.7.4.6
   ATP + IDP → ADP + ITP  (cytosol)
   Genes: NME7

3323. ATP:IDP phosphotransferase, EC 2.7.4.6
   ADP + ITP → ATP + IDP  (cytosol)
   Genes: NME3

3324. ATP:IDP phosphotransferase (reversible), EC 2.7.4.6
   ATP + IDP → ADP + ITP  (cytosol)
   Genes: NME6

3325. ATP:IDP phosphotransferase, EC 2.7.4.6
   ADP + ITP → ATP + IDP  (cytosol)
   Genes: NME4

3326. ATP:IDP phosphotransferase (reversible), EC 2.7.4.6
   ATP + IDP → ADP + ITP  (cytosol)
   Genes: NME1

3327. ATP:IDP phosphotransferase, EC 2.7.4.6
   ADP + ITP → ATP + IDP  (cytosol)
   Genes: NME7

3328. ATP:IDP phosphotransferase (reversible), EC 2.7.4.6
   ATP + IDP → ADP + ITP  (cytosol)
   Genes: NME2

3329. ATP:IDP phosphotransferase, EC 2.7.4.6
   ADP + ITP → ATP + IDP  (cytosol)
   Genes: NME6

3330. ATP:IDP phosphotransferase, EC 2.7.4.6
   ADP + ITP → ATP + IDP  (cytosol)
   Genes: NME1

3331. ATP:IDP phosphotransferase, EC 2.7.4.6
   ADP + ITP → ATP + IDP  (cytosol)
   Genes: NME2

3332. ITP:D-glucose 6-phosphotransferase, EC 2.7.1.1
   glucose + ITP → glucose-6-phosphate + H+ + IDP  (cytosol)
   Genes: HKDC1

3333. D-glucose-6-phosphate aldose-ketose-isomerase (reversible), EC 5.3.1.9
   glucose-6-phosphate → fructose-6-phosphate  (cytosol)
   Genes: GPI

3334. UTP:D-fructose-6-phosphate 1-phosphotransferase, EC 2.7.1.11
   fructose-6-phosphate + UTP → fructose-1,6-bisphosphate + H+ + UDP  (cytosol)
   Genes: PFKP

3335. D-fructose-1,6-bisphosphate D-glyceraldehyde-3-phosphate-lyase (glycerone-phosphate-forming) (reversible), EC 4.1.2.13
   fructose-1,6-bisphosphate → DHAP + D-glyceraldehyde 3-phosphate  (cytosol)
   Genes: ALDOC

3336. Alkaline Phosphatase, EC 3.1.3.1
   DHAP + H2O → glycerone + Pi  (cytosol)
   Genes: ALPL

3337. Alkaline Phosphatase, EC 3.1.3.1
   DHAP + H2O → glycerone + Pi  (cytosol)
   Genes: ALPP

3338. Alkaline Phosphatase, EC 3.1.3.1
   DHAP + H2O → glycerone + Pi  (cytosol)
   Genes: ALPG

3339. Alkaline Phosphatase, EC 3.1.3.1
   DHAP + H2O → glycerone + Pi  (cytosol)
   Genes: ALPI

3340. sn-Glycerol-3-phosphate:NAD+ 2-oxidoreductase, EC 1.1.1.8
   DHAP + H+ + NADH → NAD+ + sn-glycerol-3-phosphate  (cytosol)
   Genes: GPD1L

3341. MAR00534_EXP_1, EC 2.3.1.15
   linoleoyl-CoA + sn-glycerol-3-phosphate → 1-acylglycerol-3P-lin + CoA  (cytosol)
   Genes: GPAM

3342. MAR00534_EXP_2, EC 2.3.1.15
   linoleoyl-CoA + sn-glycerol-3-phosphate → 1-acylglycerol-3P-lin + CoA  (cytosol)
   Genes: GPAT3

3343. MAR00534_EXP_3, EC 2.3.1.15
   linoleoyl-CoA + sn-glycerol-3-phosphate → 1-acylglycerol-3P-lin + CoA  (cytosol)
   Genes: GPAT4

3344. MAR00534_EXP_4, EC 2.3.1.15
   linoleoyl-CoA + sn-glycerol-3-phosphate → 1-acylglycerol-3P-lin + CoA  (cytosol)
   Genes: GPAT2

3345. Phosphatidyl-CMP: Glycerophosphate Phosphatidyltransferase, EC 2.7.8.11
   CDP-diacylglycerol-CL pool + sn-glycerol-3-phosphate → CMP + H+ + PGP-CL pool  (cytosol)
   Genes: PGS1

3346. Phosphatidylglycerol Phosphate Phosphatase (Homo Sapiens), EC 3.1.3.27
   H2O + PGP-CL pool → PG-CL pool + Pi  (cytosol)
   Genes: PTPMT1

3347. Cardiolipin Synthase (Homo Sapiens), EC 2.3.1.21
   CDP-diacylglycerol-CL pool + PG-CL pool → CL pool + CMP + H+  (cytosol)
   Genes: CRLS1

3348. Biomass maintenance reaction without replication precursors
   0.50563 alanine + 0.35926 arginine + 0.27942 asparagine + 0.35261 aspartate + 20.7045 ATP + 0.020401 cholesterol + 0.011658 CL pool + 0.039036 CTP + 0.046571 cysteine + 0.27519 glucose-6-phosphate + 0.38587 glutamate + 0.326 glutamine + 0.53889 glycine + 0.036117 GTP + 20.6508 H2O + 0.12641 histidine + 0.28608 isoleucine + 0.54554 leucine + 0.59211 lysine + 0.15302 methionine + 0.15446 PC-LD pool + 0.055374 PE-LD pool + 0.002914 PG-CL pool + 0.25947 phenylalanine + 0.023315 PI pool + 0.41248 proline + 0.005829 PS-LD pool + 0.39253 serine + 0.017486 SM pool + 0.31269 threonine + 0.013306 tryptophan + 0.15967 tyrosine + 0.053446 UTP + 0.35261 valine → 20.6508 ADP + 20.6508 H+ + 20.6508 Pi + biomass  (cytosol) Closed in the default model.

3349. Biomass maintenance reaction without replication, transcription, and translation precursors
   20.7045 ATP + 0.020401 cholesterol + 0.011658 CL pool + 0.27519 glucose-6-phosphate + 20.6508 H2O + 0.15446 PC-LD pool + 0.055374 PE-LD pool + 0.002914 PG-CL pool + 0.023315 PI pool + 0.005829 PS-LD pool + 0.017486 SM pool → 20.6508 ADP + 20.6508 H+ + 20.6508 Pi + biomass  (cytosol) Closed in the default model.

3350. Lipid pool for biomass reaction
   0.1155 cholesterol + 0.0115 cholesterol-ester pool + 0.0205 CL pool + 0.5029 PC-LD pool + 0.1905 PE-LD pool + 0.0096 PG-CL pool + 0.0692 PI pool + 0.019 PS-LD pool + 0.0613 SM pool → lipid pool biomass  (cytosol)

3351. Formation of Glycerol-3-Phosphate (reversible), EC 3.1.1.4
   sn-glycerol-3-phosphate → Glycerol 2-Phosphate  (cytosol)

3352. Formation of Glycerol-3-Phosphate, EC 3.1.1.4
   Glycerol 2-Phosphate → sn-glycerol-3-phosphate  (cytosol)

3353. sn-Glycerol-3-phosphate:NAD+ 2-oxidoreductase, EC 1.1.1.8
   DHAP + H+ + NADH → NAD+ + sn-glycerol-3-phosphate  (cytosol)
   Genes: GPD1

3354. D-Tagatose 1-Phosphate D-Glyceraldehyde-3-Phosphate-Lyase (reversible), EC 4.1.2.13
   DHAP + glyceraldehyde → D-Tagatose 1-Phosphate  (cytosol)
   Genes: ALDOB

3355. D-Tagatose 1-Phosphate D-Glyceraldehyde-3-Phosphate-Lyase, EC 4.1.2.13
   D-Tagatose 1-Phosphate → DHAP + glyceraldehyde  (cytosol)
   Genes: ALDOB

3356. sedoheptulose 1,7-bisphosphate D-glyceraldehyde-3-phosphate-lyase, EC 4.1.2.13
   DHAP + erythrose-4-phosphate → sedoheptulose-1,7-bisphosphate  (cytosol)
   Genes: ALDOC

3357. MAR20070, EC 3.1.3.11
   H2O + sedoheptulose-1,7-bisphosphate → Pi + sedoheptulose-7-phosphate  (cytosol)
   Genes: FBP2

3358. sedoheptulose-7-phosphate:D-glyceraldehyde-3-phosphate glycolaldehyde transferase (reversible), EC 2.2.1.1
   D-glyceraldehyde 3-phosphate + sedoheptulose-7-phosphate → D-xylulose-5-phosphate + ribose-5-phosphate  (cytosol)
   Genes: TKTL1

3359. D-Fructose 6-phosphate:D-glyceraldehyde-3-phosphate glycolaldehyde transferase, EC 2.2.1.1
   D-xylulose-5-phosphate + erythrose-4-phosphate → fructose-6-phosphate + D-glyceraldehyde 3-phosphate  (cytosol)
   Genes: TKTL1

3360. UTP:D-fructose-6-phosphate 1-phosphotransferase, EC 2.7.1.11
   fructose-6-phosphate + UTP → fructose-1,6-bisphosphate + H+ + UDP  (cytosol)
   Genes: PFKL

3361. D-fructose-1,6-bisphosphate D-glyceraldehyde-3-phosphate-lyase (glycerone-phosphate-forming) (reversible), EC 4.1.2.13
   fructose-1,6-bisphosphate → DHAP + D-glyceraldehyde 3-phosphate  (cytosol)
   Genes: ALDOB

3362. sedoheptulose 1,7-bisphosphate D-glyceraldehyde-3-phosphate-lyase, EC 4.1.2.13
   DHAP + erythrose-4-phosphate → sedoheptulose-1,7-bisphosphate  (cytosol)
   Genes: ALDOB

3363. MAR20070, EC 3.1.3.11
   H2O + sedoheptulose-1,7-bisphosphate → Pi + sedoheptulose-7-phosphate  (cytosol)
   Genes: FBP1

3364. sedoheptulose-7-phosphate:D-glyceraldehyde-3-phosphate glycolaldehyde transferase (reversible), EC 2.2.1.1
   D-glyceraldehyde 3-phosphate + sedoheptulose-7-phosphate → D-xylulose-5-phosphate + ribose-5-phosphate  (cytosol)
   Genes: TKTL2

3365. D-Fructose 6-phosphate:D-glyceraldehyde-3-phosphate glycolaldehyde transferase, EC 2.2.1.1
   D-xylulose-5-phosphate + erythrose-4-phosphate → fructose-6-phosphate + D-glyceraldehyde 3-phosphate  (cytosol)
   Genes: TKTL2

3366. UTP:D-fructose-6-phosphate 1-phosphotransferase, EC 2.7.1.11
   fructose-6-phosphate + UTP → fructose-1,6-bisphosphate + H+ + UDP  (cytosol)
   Genes: PFKM

3367. D-fructose-1,6-bisphosphate D-glyceraldehyde-3-phosphate-lyase (glycerone-phosphate-forming) (reversible), EC 4.1.2.13
   fructose-1,6-bisphosphate → DHAP + D-glyceraldehyde 3-phosphate  (cytosol)
   Genes: ALDOA

3368. D-fructose 1-phosphate D-glyceraldehyde-3-phosphate-lyase, EC 4.1.2.13
   DHAP + glyceraldehyde → fructose-1-phosphate  (cytosol)
   Genes: ALDOC

3369. D-fructose 1-phosphate D-glyceraldehyde-3-phosphate-lyase, EC 4.1.2.13
   DHAP + glyceraldehyde → fructose-1-phosphate  (cytosol)
   Genes: ALDOB

3370. D-fructose 1-phosphate D-glyceraldehyde-3-phosphate-lyase, EC 4.1.2.13
   DHAP + glyceraldehyde → fructose-1-phosphate  (cytosol)
   Genes: ALDOA

3371. D-fructose-1,6-bisphosphate D-glyceraldehyde-3-phosphate-lyase (glycerone-phosphate-forming), EC 4.1.2.13
   DHAP + D-glyceraldehyde 3-phosphate → fructose-1,6-bisphosphate  (cytosol)
   Genes: ALDOC

3372. D-Fructose-1,6-bisphosphate 1-phosphohydrolase, EC 3.1.3.11
   fructose-1,6-bisphosphate + H2O → fructose-6-phosphate + Pi  (cytosol)
   Genes: FBP2

3373. ATP:D-fructose-6-phosphate 1-phosphotransferase, EC 2.7.1.11
   ATP + fructose-6-phosphate → ADP + fructose-1,6-bisphosphate + H+  (cytosol)
   Genes: PFKP

3374. D-Fructose-1,6-bisphosphate 1-phosphohydrolase, EC 3.1.3.11
   fructose-1,6-bisphosphate + H2O → fructose-6-phosphate + Pi  (cytosol)
   Genes: FBP1

3375. ATP:D-fructose-6-phosphate 1-phosphotransferase, EC 2.7.1.11
   ATP + fructose-6-phosphate → ADP + fructose-1,6-bisphosphate + H+  (cytosol)
   Genes: PFKL

3376. ATP:D-fructose-6-phosphate 1-phosphotransferase, EC 2.7.1.11
   ATP + fructose-6-phosphate → ADP + fructose-1,6-bisphosphate + H+  (cytosol)
   Genes: PFKM

3377. D-glucose-6-phosphate aldose-ketose-isomerase, EC 5.3.1.9
   fructose-6-phosphate → glucose-6-phosphate  (cytosol)
   Genes: GPI

3378. alpha-D-glucose 1,6-phosphomutase (reversible), EC 5.4.2.2, 5.4.2.5, 5.4.2.6, 5.2.2.2
   glucose-6-phosphate → glucose-1-phosphate  (cytosol)
   Genes: PGM1

3379. UDP-glucose:alpha-D-galactose-1-phosphate uridylyltransferase, EC 2.7.7.12
   glucose-1-phosphate + UDP-galactose → alpha-D-galactose-1-phosphate + UDP-glucose  (cytosol)
   Genes: GALT

3380. UDPglucose:Dolichyl-Phosphate Beta-D-Glucosyltransferase (Liver), EC 2.4.1.117
   dolichyl-phosphate + UDP-glucose → dolichyl-D-glucosyl-phosphate + UDP  (cytosol)
   Genes: ALG5

3381. UDP-glucose:NAD+ 6-oxidoreductase, EC 1.1.1.22
   H2O + 2 NAD+ + UDP-glucose → 3 H+ + 2 NADH + UDP-glucuronate  (cytosol)
   Genes: UGDH

3382. MAR02461_EXP_1, EC 2.4.1.17
   9,10-hydroxyoctadec-12(Z)-enoate + UDP-glucuronate → 9-hydroxy-10-O-D-glucuronoside-(12Z)-octadecenoate + H+ + UDP  (cytosol)
   Genes: UGT2B10

3383. (reversible), EC 2.4.1.17
   9-hydroxy-10-O-D-glucuronoside-(12Z)-octadecenoate + H+ + UDP → 9,10-hydroxyoctadec-12(Z)-enoate + UDP-glucuronate  (cytosol)
   Genes: UGT2B10

3384. 9(10)-EpOME hydrolase (reversible), EC 3.3.2.9, 3.3.2.10
   9,10-hydroxyoctadec-12(Z)-enoate → 9(10)-EpOME + H2O  (cytosol)
   Genes: EPHX2

3385. 9(10)-EpOME hydrolase, EC 3.3.2.9, 3.3.2.10
   9(10)-EpOME + H2O → 9,10-hydroxyoctadec-12(Z)-enoate  (cytosol)
   Genes: EPHX2

3386. 9(10)-EpOME hydrolase (reversible), EC 3.3.2.9, 3.3.2.10
   9,10-hydroxyoctadec-12(Z)-enoate → 9(10)-EpOME + H2O  (cytosol)
   Genes: EPHX1

3387. 9(10)-EpOME hydrolase, EC 3.3.2.9, 3.3.2.10
   9(10)-EpOME + H2O → 9,10-hydroxyoctadec-12(Z)-enoate  (cytosol)
   Genes: EPHX1

3388. MAR02461_EXP_10, EC 2.4.1.17
   9,10-hydroxyoctadec-12(Z)-enoate + UDP-glucuronate → 9-hydroxy-10-O-D-glucuronoside-(12Z)-octadecenoate + H+ + UDP  (cytosol)
   Genes: UGT2B15

3389. (reversible), EC 2.4.1.17
   9-hydroxy-10-O-D-glucuronoside-(12Z)-octadecenoate + H+ + UDP → 9,10-hydroxyoctadec-12(Z)-enoate + UDP-glucuronate  (cytosol)
   Genes: UGT2B15

3390. MAR02461_EXP_11, EC 2.4.1.17
   9,10-hydroxyoctadec-12(Z)-enoate + UDP-glucuronate → 9-hydroxy-10-O-D-glucuronoside-(12Z)-octadecenoate + H+ + UDP  (cytosol)
   Genes: UGT2B17

3391. (reversible), EC 2.4.1.17
   9-hydroxy-10-O-D-glucuronoside-(12Z)-octadecenoate + H+ + UDP → 9,10-hydroxyoctadec-12(Z)-enoate + UDP-glucuronate  (cytosol)
   Genes: UGT2B17

3392. MAR02461_EXP_12, EC 2.4.1.17
   9,10-hydroxyoctadec-12(Z)-enoate + UDP-glucuronate → 9-hydroxy-10-O-D-glucuronoside-(12Z)-octadecenoate + H+ + UDP  (cytosol)
   Genes: UGT2B11

3393. (reversible), EC 2.4.1.17
   9-hydroxy-10-O-D-glucuronoside-(12Z)-octadecenoate + H+ + UDP → 9,10-hydroxyoctadec-12(Z)-enoate + UDP-glucuronate  (cytosol)
   Genes: UGT2B11

3394. MAR02461_EXP_13, EC 2.4.1.17
   9,10-hydroxyoctadec-12(Z)-enoate + UDP-glucuronate → 9-hydroxy-10-O-D-glucuronoside-(12Z)-octadecenoate + H+ + UDP  (cytosol)
   Genes: UGT1A5

3395. (reversible), EC 2.4.1.17
   9-hydroxy-10-O-D-glucuronoside-(12Z)-octadecenoate + H+ + UDP → 9,10-hydroxyoctadec-12(Z)-enoate + UDP-glucuronate  (cytosol)
   Genes: UGT1A5

3396. MAR02461_EXP_14, EC 2.4.1.17
   9,10-hydroxyoctadec-12(Z)-enoate + UDP-glucuronate → 9-hydroxy-10-O-D-glucuronoside-(12Z)-octadecenoate + H+ + UDP  (cytosol)
   Genes: UGT1A9

3397. (reversible), EC 2.4.1.17
   9-hydroxy-10-O-D-glucuronoside-(12Z)-octadecenoate + H+ + UDP → 9,10-hydroxyoctadec-12(Z)-enoate + UDP-glucuronate  (cytosol)
   Genes: UGT1A9

3398. MAR02461_EXP_15, EC 2.4.1.17
   9,10-hydroxyoctadec-12(Z)-enoate + UDP-glucuronate → 9-hydroxy-10-O-D-glucuronoside-(12Z)-octadecenoate + H+ + UDP  (cytosol)
   Genes: UGT1A1

3399. (reversible), EC 2.4.1.17
   9-hydroxy-10-O-D-glucuronoside-(12Z)-octadecenoate + H+ + UDP → 9,10-hydroxyoctadec-12(Z)-enoate + UDP-glucuronate  (cytosol)
   Genes: UGT1A1

3400. MAR02461_EXP_16, EC 2.4.1.17
   9,10-hydroxyoctadec-12(Z)-enoate + UDP-glucuronate → 9-hydroxy-10-O-D-glucuronoside-(12Z)-octadecenoate + H+ + UDP  (cytosol)
   Genes: UGT1A8

3401. (reversible), EC 2.4.1.17
   9-hydroxy-10-O-D-glucuronoside-(12Z)-octadecenoate + H+ + UDP → 9,10-hydroxyoctadec-12(Z)-enoate + UDP-glucuronate  (cytosol)
   Genes: UGT1A8

3402. MAR02461_EXP_17, EC 2.4.1.17
   9,10-hydroxyoctadec-12(Z)-enoate + UDP-glucuronate → 9-hydroxy-10-O-D-glucuronoside-(12Z)-octadecenoate + H+ + UDP  (cytosol)
   Genes: UGT1A10

3403. (reversible), EC 2.4.1.17
   9-hydroxy-10-O-D-glucuronoside-(12Z)-octadecenoate + H+ + UDP → 9,10-hydroxyoctadec-12(Z)-enoate + UDP-glucuronate  (cytosol)
   Genes: UGT1A10

3404. MAR02461_EXP_18, EC 2.4.1.17
   9,10-hydroxyoctadec-12(Z)-enoate + UDP-glucuronate → 9-hydroxy-10-O-D-glucuronoside-(12Z)-octadecenoate + H+ + UDP  (cytosol)
   Genes: UGT1A3

3405. (reversible), EC 2.4.1.17
   9-hydroxy-10-O-D-glucuronoside-(12Z)-octadecenoate + H+ + UDP → 9,10-hydroxyoctadec-12(Z)-enoate + UDP-glucuronate  (cytosol)
   Genes: UGT1A3

3406. MAR02461_EXP_19, EC 2.4.1.17
   9,10-hydroxyoctadec-12(Z)-enoate + UDP-glucuronate → 9-hydroxy-10-O-D-glucuronoside-(12Z)-octadecenoate + H+ + UDP  (cytosol)
   Genes: UGT1A7

3407. (reversible), EC 2.4.1.17
   9-hydroxy-10-O-D-glucuronoside-(12Z)-octadecenoate + H+ + UDP → 9,10-hydroxyoctadec-12(Z)-enoate + UDP-glucuronate  (cytosol)
   Genes: UGT1A7

3408. MAR02461_EXP_2, EC 2.4.1.17
   9,10-hydroxyoctadec-12(Z)-enoate + UDP-glucuronate → 9-hydroxy-10-O-D-glucuronoside-(12Z)-octadecenoate + H+ + UDP  (cytosol)
   Genes: UGT2A3

3409. (reversible), EC 2.4.1.17
   9-hydroxy-10-O-D-glucuronoside-(12Z)-octadecenoate + H+ + UDP → 9,10-hydroxyoctadec-12(Z)-enoate + UDP-glucuronate  (cytosol)
   Genes: UGT2A3

3410. MAR02461_EXP_20, EC 2.4.1.17
   9,10-hydroxyoctadec-12(Z)-enoate + UDP-glucuronate → 9-hydroxy-10-O-D-glucuronoside-(12Z)-octadecenoate + H+ + UDP  (cytosol)
   Genes: UGT1A4

3411. (reversible), EC 2.4.1.17
   9-hydroxy-10-O-D-glucuronoside-(12Z)-octadecenoate + H+ + UDP → 9,10-hydroxyoctadec-12(Z)-enoate + UDP-glucuronate  (cytosol)
   Genes: UGT1A4

3412. MAR02461_EXP_3, EC 2.4.1.17
   9,10-hydroxyoctadec-12(Z)-enoate + UDP-glucuronate → 9-hydroxy-10-O-D-glucuronoside-(12Z)-octadecenoate + H+ + UDP  (cytosol)
   Genes: UGT2B28

3413. (reversible), EC 2.4.1.17
   9-hydroxy-10-O-D-glucuronoside-(12Z)-octadecenoate + H+ + UDP → 9,10-hydroxyoctadec-12(Z)-enoate + UDP-glucuronate  (cytosol)
   Genes: UGT2B28

3414. MAR02461_EXP_4, EC 2.4.1.17
   9,10-hydroxyoctadec-12(Z)-enoate + UDP-glucuronate → 9-hydroxy-10-O-D-glucuronoside-(12Z)-octadecenoate + H+ + UDP  (cytosol)
   Genes: UGT3A1

3415. (reversible), EC 2.4.1.17
   9-hydroxy-10-O-D-glucuronoside-(12Z)-octadecenoate + H+ + UDP → 9,10-hydroxyoctadec-12(Z)-enoate + UDP-glucuronate  (cytosol)
   Genes: UGT3A1

3416. MAR02461_EXP_5, EC 2.4.1.17
   9,10-hydroxyoctadec-12(Z)-enoate + UDP-glucuronate → 9-hydroxy-10-O-D-glucuronoside-(12Z)-octadecenoate + H+ + UDP  (cytosol)
   Genes: UGT2B4

3417. (reversible), EC 2.4.1.17
   9-hydroxy-10-O-D-glucuronoside-(12Z)-octadecenoate + H+ + UDP → 9,10-hydroxyoctadec-12(Z)-enoate + UDP-glucuronate  (cytosol)
   Genes: UGT2B4

3418. MAR02461_EXP_6, EC 2.4.1.17
   9,10-hydroxyoctadec-12(Z)-enoate + UDP-glucuronate → 9-hydroxy-10-O-D-glucuronoside-(12Z)-octadecenoate + H+ + UDP  (cytosol)
   Genes: UGT1A6

3419. (reversible), EC 2.4.1.17
   9-hydroxy-10-O-D-glucuronoside-(12Z)-octadecenoate + H+ + UDP → 9,10-hydroxyoctadec-12(Z)-enoate + UDP-glucuronate  (cytosol)
   Genes: UGT1A6

3420. MAR02461_EXP_7, EC 2.4.1.17
   9,10-hydroxyoctadec-12(Z)-enoate + UDP-glucuronate → 9-hydroxy-10-O-D-glucuronoside-(12Z)-octadecenoate + H+ + UDP  (cytosol)
   Genes: UGT3A2

3421. (reversible), EC 2.4.1.17
   9-hydroxy-10-O-D-glucuronoside-(12Z)-octadecenoate + H+ + UDP → 9,10-hydroxyoctadec-12(Z)-enoate + UDP-glucuronate  (cytosol)
   Genes: UGT3A2

3422. MAR02461_EXP_8, EC 2.4.1.17
   9,10-hydroxyoctadec-12(Z)-enoate + UDP-glucuronate → 9-hydroxy-10-O-D-glucuronoside-(12Z)-octadecenoate + H+ + UDP  (cytosol)
   Genes: UGT2B7

3423. (reversible), EC 2.4.1.17
   9-hydroxy-10-O-D-glucuronoside-(12Z)-octadecenoate + H+ + UDP → 9,10-hydroxyoctadec-12(Z)-enoate + UDP-glucuronate  (cytosol)
   Genes: UGT2B7

3424. MAR02461_EXP_9, EC 2.4.1.17
   9,10-hydroxyoctadec-12(Z)-enoate + UDP-glucuronate → 9-hydroxy-10-O-D-glucuronoside-(12Z)-octadecenoate + H+ + UDP  (cytosol)
   Genes: UGT2A1

3425. (reversible), EC 2.4.1.17
   9-hydroxy-10-O-D-glucuronoside-(12Z)-octadecenoate + H+ + UDP → 9,10-hydroxyoctadec-12(Z)-enoate + UDP-glucuronate  (cytosol)
   Genes: UGT2A1

3426. (reversible), EC 2.4.1.17
   9,10-hydroxyoctadec-12(Z)-enoate + UDP-glucuronate → 10-hydroxy-octadec-(12Z)-enoate-9-beta-D-glucuronide + H+ + UDP  (cytosol)
   Genes: UGT2B10

3427. MAR02463_EXP_1, EC 2.4.1.17
   10-hydroxy-octadec-(12Z)-enoate-9-beta-D-glucuronide + H+ + UDP → 9,10-hydroxyoctadec-12(Z)-enoate + UDP-glucuronate  (cytosol)
   Genes: UGT2B10

3428. (reversible), EC 2.4.1.17
   9,10-hydroxyoctadec-12(Z)-enoate + UDP-glucuronate → 10-hydroxy-octadec-(12Z)-enoate-9-beta-D-glucuronide + H+ + UDP  (cytosol)
   Genes: UGT2B15

3429. MAR02463_EXP_10, EC 2.4.1.17
   10-hydroxy-octadec-(12Z)-enoate-9-beta-D-glucuronide + H+ + UDP → 9,10-hydroxyoctadec-12(Z)-enoate + UDP-glucuronate  (cytosol)
   Genes: UGT2B15

3430. (reversible), EC 2.4.1.17
   9,10-hydroxyoctadec-12(Z)-enoate + UDP-glucuronate → 10-hydroxy-octadec-(12Z)-enoate-9-beta-D-glucuronide + H+ + UDP  (cytosol)
   Genes: UGT2B17

3431. MAR02463_EXP_11, EC 2.4.1.17
   10-hydroxy-octadec-(12Z)-enoate-9-beta-D-glucuronide + H+ + UDP → 9,10-hydroxyoctadec-12(Z)-enoate + UDP-glucuronate  (cytosol)
   Genes: UGT2B17

3432. (reversible), EC 2.4.1.17
   9,10-hydroxyoctadec-12(Z)-enoate + UDP-glucuronate → 10-hydroxy-octadec-(12Z)-enoate-9-beta-D-glucuronide + H+ + UDP  (cytosol)
   Genes: UGT2B11

3433. MAR02463_EXP_12, EC 2.4.1.17
   10-hydroxy-octadec-(12Z)-enoate-9-beta-D-glucuronide + H+ + UDP → 9,10-hydroxyoctadec-12(Z)-enoate + UDP-glucuronate  (cytosol)
   Genes: UGT2B11

3434. (reversible), EC 2.4.1.17
   9,10-hydroxyoctadec-12(Z)-enoate + UDP-glucuronate → 10-hydroxy-octadec-(12Z)-enoate-9-beta-D-glucuronide + H+ + UDP  (cytosol)
   Genes: UGT1A5

3435. MAR02463_EXP_13, EC 2.4.1.17
   10-hydroxy-octadec-(12Z)-enoate-9-beta-D-glucuronide + H+ + UDP → 9,10-hydroxyoctadec-12(Z)-enoate + UDP-glucuronate  (cytosol)
   Genes: UGT1A5

3436. (reversible), EC 2.4.1.17
   9,10-hydroxyoctadec-12(Z)-enoate + UDP-glucuronate → 10-hydroxy-octadec-(12Z)-enoate-9-beta-D-glucuronide + H+ + UDP  (cytosol)
   Genes: UGT1A9

3437. MAR02463_EXP_14, EC 2.4.1.17
   10-hydroxy-octadec-(12Z)-enoate-9-beta-D-glucuronide + H+ + UDP → 9,10-hydroxyoctadec-12(Z)-enoate + UDP-glucuronate  (cytosol)
   Genes: UGT1A9

3438. (reversible), EC 2.4.1.17
   9,10-hydroxyoctadec-12(Z)-enoate + UDP-glucuronate → 10-hydroxy-octadec-(12Z)-enoate-9-beta-D-glucuronide + H+ + UDP  (cytosol)
   Genes: UGT1A1

3439. MAR02463_EXP_15, EC 2.4.1.17
   10-hydroxy-octadec-(12Z)-enoate-9-beta-D-glucuronide + H+ + UDP → 9,10-hydroxyoctadec-12(Z)-enoate + UDP-glucuronate  (cytosol)
   Genes: UGT1A1

3440. (reversible), EC 2.4.1.17
   9,10-hydroxyoctadec-12(Z)-enoate + UDP-glucuronate → 10-hydroxy-octadec-(12Z)-enoate-9-beta-D-glucuronide + H+ + UDP  (cytosol)
   Genes: UGT1A8

3441. MAR02463_EXP_16, EC 2.4.1.17
   10-hydroxy-octadec-(12Z)-enoate-9-beta-D-glucuronide + H+ + UDP → 9,10-hydroxyoctadec-12(Z)-enoate + UDP-glucuronate  (cytosol)
   Genes: UGT1A8

3442. (reversible), EC 2.4.1.17
   9,10-hydroxyoctadec-12(Z)-enoate + UDP-glucuronate → 10-hydroxy-octadec-(12Z)-enoate-9-beta-D-glucuronide + H+ + UDP  (cytosol)
   Genes: UGT1A10

3443. MAR02463_EXP_17, EC 2.4.1.17
   10-hydroxy-octadec-(12Z)-enoate-9-beta-D-glucuronide + H+ + UDP → 9,10-hydroxyoctadec-12(Z)-enoate + UDP-glucuronate  (cytosol)
   Genes: UGT1A10

3444. (reversible), EC 2.4.1.17
   9,10-hydroxyoctadec-12(Z)-enoate + UDP-glucuronate → 10-hydroxy-octadec-(12Z)-enoate-9-beta-D-glucuronide + H+ + UDP  (cytosol)
   Genes: UGT1A3

3445. MAR02463_EXP_18, EC 2.4.1.17
   10-hydroxy-octadec-(12Z)-enoate-9-beta-D-glucuronide + H+ + UDP → 9,10-hydroxyoctadec-12(Z)-enoate + UDP-glucuronate  (cytosol)
   Genes: UGT1A3

3446. (reversible), EC 2.4.1.17
   9,10-hydroxyoctadec-12(Z)-enoate + UDP-glucuronate → 10-hydroxy-octadec-(12Z)-enoate-9-beta-D-glucuronide + H+ + UDP  (cytosol)
   Genes: UGT1A7

3447. MAR02463_EXP_19, EC 2.4.1.17
   10-hydroxy-octadec-(12Z)-enoate-9-beta-D-glucuronide + H+ + UDP → 9,10-hydroxyoctadec-12(Z)-enoate + UDP-glucuronate  (cytosol)
   Genes: UGT1A7

3448. (reversible), EC 2.4.1.17
   9,10-hydroxyoctadec-12(Z)-enoate + UDP-glucuronate → 10-hydroxy-octadec-(12Z)-enoate-9-beta-D-glucuronide + H+ + UDP  (cytosol)
   Genes: UGT2A3

3449. MAR02463_EXP_2, EC 2.4.1.17
   10-hydroxy-octadec-(12Z)-enoate-9-beta-D-glucuronide + H+ + UDP → 9,10-hydroxyoctadec-12(Z)-enoate + UDP-glucuronate  (cytosol)
   Genes: UGT2A3

3450. (reversible), EC 2.4.1.17
   9,10-hydroxyoctadec-12(Z)-enoate + UDP-glucuronate → 10-hydroxy-octadec-(12Z)-enoate-9-beta-D-glucuronide + H+ + UDP  (cytosol)
   Genes: UGT1A4

3451. MAR02463_EXP_20, EC 2.4.1.17
   10-hydroxy-octadec-(12Z)-enoate-9-beta-D-glucuronide + H+ + UDP → 9,10-hydroxyoctadec-12(Z)-enoate + UDP-glucuronate  (cytosol)
   Genes: UGT1A4

3452. (reversible), EC 2.4.1.17
   9,10-hydroxyoctadec-12(Z)-enoate + UDP-glucuronate → 10-hydroxy-octadec-(12Z)-enoate-9-beta-D-glucuronide + H+ + UDP  (cytosol)
   Genes: UGT2B28

3453. MAR02463_EXP_3, EC 2.4.1.17
   10-hydroxy-octadec-(12Z)-enoate-9-beta-D-glucuronide + H+ + UDP → 9,10-hydroxyoctadec-12(Z)-enoate + UDP-glucuronate  (cytosol)
   Genes: UGT2B28

3454. (reversible), EC 2.4.1.17
   9,10-hydroxyoctadec-12(Z)-enoate + UDP-glucuronate → 10-hydroxy-octadec-(12Z)-enoate-9-beta-D-glucuronide + H+ + UDP  (cytosol)
   Genes: UGT3A1

3455. MAR02463_EXP_4, EC 2.4.1.17
   10-hydroxy-octadec-(12Z)-enoate-9-beta-D-glucuronide + H+ + UDP → 9,10-hydroxyoctadec-12(Z)-enoate + UDP-glucuronate  (cytosol)
   Genes: UGT3A1

3456. (reversible), EC 2.4.1.17
   9,10-hydroxyoctadec-12(Z)-enoate + UDP-glucuronate → 10-hydroxy-octadec-(12Z)-enoate-9-beta-D-glucuronide + H+ + UDP  (cytosol)
   Genes: UGT2B4

3457. MAR02463_EXP_5, EC 2.4.1.17
   10-hydroxy-octadec-(12Z)-enoate-9-beta-D-glucuronide + H+ + UDP → 9,10-hydroxyoctadec-12(Z)-enoate + UDP-glucuronate  (cytosol)
   Genes: UGT2B4

3458. (reversible), EC 2.4.1.17
   9,10-hydroxyoctadec-12(Z)-enoate + UDP-glucuronate → 10-hydroxy-octadec-(12Z)-enoate-9-beta-D-glucuronide + H+ + UDP  (cytosol)
   Genes: UGT1A6

3459. MAR02463_EXP_6, EC 2.4.1.17
   10-hydroxy-octadec-(12Z)-enoate-9-beta-D-glucuronide + H+ + UDP → 9,10-hydroxyoctadec-12(Z)-enoate + UDP-glucuronate  (cytosol)
   Genes: UGT1A6

3460. (reversible), EC 2.4.1.17
   9,10-hydroxyoctadec-12(Z)-enoate + UDP-glucuronate → 10-hydroxy-octadec-(12Z)-enoate-9-beta-D-glucuronide + H+ + UDP  (cytosol)
   Genes: UGT3A2

3461. MAR02463_EXP_7, EC 2.4.1.17
   10-hydroxy-octadec-(12Z)-enoate-9-beta-D-glucuronide + H+ + UDP → 9,10-hydroxyoctadec-12(Z)-enoate + UDP-glucuronate  (cytosol)
   Genes: UGT3A2

3462. (reversible), EC 2.4.1.17
   9,10-hydroxyoctadec-12(Z)-enoate + UDP-glucuronate → 10-hydroxy-octadec-(12Z)-enoate-9-beta-D-glucuronide + H+ + UDP  (cytosol)
   Genes: UGT2B7

3463. MAR02463_EXP_8, EC 2.4.1.17
   10-hydroxy-octadec-(12Z)-enoate-9-beta-D-glucuronide + H+ + UDP → 9,10-hydroxyoctadec-12(Z)-enoate + UDP-glucuronate  (cytosol)
   Genes: UGT2B7

3464. (reversible), EC 2.4.1.17
   9,10-hydroxyoctadec-12(Z)-enoate + UDP-glucuronate → 10-hydroxy-octadec-(12Z)-enoate-9-beta-D-glucuronide + H+ + UDP  (cytosol)
   Genes: UGT2A1

3465. MAR02463_EXP_9, EC 2.4.1.17
   10-hydroxy-octadec-(12Z)-enoate-9-beta-D-glucuronide + H+ + UDP → 9,10-hydroxyoctadec-12(Z)-enoate + UDP-glucuronate  (cytosol)
   Genes: UGT2A1

3466. MAR02467_EXP_1, EC 2.4.1.17
   12,13-hydroxyoctadec-9(z)-enoate + UDP-glucuronate → 12-hydroxy-13-O-D-glucuronoside-octadec-(9Z)-enoate + H+ + UDP  (cytosol)
   Genes: UGT2B10

3467. (reversible), EC 2.4.1.17
   12-hydroxy-13-O-D-glucuronoside-octadec-(9Z)-enoate + H+ + UDP → 12,13-hydroxyoctadec-9(z)-enoate + UDP-glucuronate  (cytosol)
   Genes: UGT2B10

3468. (reversible), EC 3.3.2.9, 3.3.2.10
   12,13-hydroxyoctadec-9(z)-enoate → 12(13)-EpOME + H2O  (cytosol)
   Genes: EPHX2

3469. MAR02465_EXP_1, EC 3.3.2.9, 3.3.2.10
   12(13)-EpOME + H2O → 12,13-hydroxyoctadec-9(z)-enoate  (cytosol)
   Genes: EPHX2

3470. (reversible), EC 3.3.2.9, 3.3.2.10
   12,13-hydroxyoctadec-9(z)-enoate → 12(13)-EpOME + H2O  (cytosol)
   Genes: EPHX1

3471. MAR02465_EXP_2, EC 3.3.2.9, 3.3.2.10
   12(13)-EpOME + H2O → 12,13-hydroxyoctadec-9(z)-enoate  (cytosol)
   Genes: EPHX1

3472. MAR02467_EXP_10, EC 2.4.1.17
   12,13-hydroxyoctadec-9(z)-enoate + UDP-glucuronate → 12-hydroxy-13-O-D-glucuronoside-octadec-(9Z)-enoate + H+ + UDP  (cytosol)
   Genes: UGT2B15

3473. (reversible), EC 2.4.1.17
   12-hydroxy-13-O-D-glucuronoside-octadec-(9Z)-enoate + H+ + UDP → 12,13-hydroxyoctadec-9(z)-enoate + UDP-glucuronate  (cytosol)
   Genes: UGT2B15

3474. MAR02467_EXP_11, EC 2.4.1.17
   12,13-hydroxyoctadec-9(z)-enoate + UDP-glucuronate → 12-hydroxy-13-O-D-glucuronoside-octadec-(9Z)-enoate + H+ + UDP  (cytosol)
   Genes: UGT2B17